Pentose and glucuronate interconversions in Anaeromyxobacter sp. (strain Fw109-5)
Subsystem of Path2Models BMID000000140446, a genome-scale metabolic model of Anaeromyxobacter sp. (strain Fw109-5). It holds 3 reactions and 9 genes.
The model assigns no subsystems; reactions are grouped by the KEGG pathway of their KEGG reaction, so a group may be only a fragment of its pathway. Arrows are two-way because the pipeline did not curate directions.

- D-xylulose 5-phosphate(2-) <-> D-ribulose 5-phosphate(2-) in the intracellular. D-Ribulose-5-phosphate 3-epimerase (EC 5.1.3.1), encoded by Anae109_0447 or MetaCyc_GHMT_448_MONOMER. KEGG R01529.
- H(+) + diphosphate(3-) + UDP-D-glucose(2-) <-> H(+) + UTP (3-) + alpha-D-glucose 1-phosphate(2-) in the intracellular. UTP:alpha-D-glucose-1-phosphate uridylyltransferase (EC 2.7.7.9), encoded by Anae109_3579 or MetaCyc_GHMT_3624_MONOMER. KEGG R00289.
- H2O + UDP-D-glucose(2-) + 2 NAD(+) <-> 3 H(+) + 2 NADH(2-) + UDP-alpha-D-glucuronate(3-) in the intracellular. UDP-glucose:NAD+ 6-oxidoreductase (EC 1.1.1.22), encoded by Anae109_3213 or Anae109_4447 or MetaCyc_GHMT_1236_MONOMER or MetaCyc_GHMT_3246_MONOMER or MetaCyc_GHMT_4501_MONOMER. KEGG R00286.